Glutathione metabolism - Streptococcus pyogenes MGAS10750 (serotype M4)
KEGG pathway spi00480
Organism: Streptococcus pyogenes MGAS10750 (serotype M4) (Prokaryotes > Bacteria > Bacilli > Streptococcus)
Projected from a reference pathway through KEGG orthologs, so not all of it need apply to this organism.
Class: Metabolism > Metabolism of other amino acids

Reactions
- NADPH + Glutathione disulfide => NADP+ + Glutathione. 2 Glutathione + NADP+ <=> Glutathione disulfide + NADPH + H+ (R00115, EC 1.8.1.7). Catalysed by glutathione reductase (NADPH): gor (MGAS10750_Spy0715).
- Glutathione => Glutathione disulfide. Hydrogen peroxide + 2 Glutathione <=> Glutathione disulfide + 2 H2O (R00274, EC 1.11.1.9). Catalysed by glutathione peroxidase: MGAS10750_Spy0522.
- Cys-Gly => Glycine + L-Cysteine. Cys-Gly + H2O <=> L-Cysteine + Glycine (R00899, EC 3.4.11.2). Catalysed by aminopeptidase N: pepN (MGAS10750_Spy1098).
- RX + Glutathione => R-S-Glutathione. RX + Glutathione <=> Halide + R-S-Glutathione (R03522, EC 2.5.1.18). Catalysed by glutathione S-transferase: MGAS10750_Spy0813.
- R-S-Cysteinylglycine => S-Substituted L-cysteine + Glycine. R-S-Cysteinylglycine + H2O <=> S-Substituted L-cysteine + Glycine (R04951, EC 3.4.11.2). Catalysed by aminopeptidase N: pepN.
